Purine and Pyrimidine Biosynthesis in Pseudomonas putida KT2440
Subsystem of IJN1463EXP_duplicated (brsynth/damn_library), a genome-scale metabolic model of Pseudomonas putida KT2440. It holds 31 reactions and 20 genes.
The model file names no subsystems; reactions are grouped by the subsystem or pathway that their identifiers have in BiGG, VMH, KEGG or MetaCyc, so a group may be only a fragment of its pathway.

reaction | equation | compartment | EC | gene rule | PMID
Aspartate carbamoyltransferase | L-Aspartate + Carbamoyl phosphate -> N-Carbamoyl-L-aspartate + H+ + Phosphate | cytosol | 2.1.3.2 | pyrB and pyrC' | -
Dihydroorotase | N-Carbamoyl-L-aspartate + H+ -> (S)-Dihydroorotate + H2O | cytosol | 3.5.2.3 | - | -
Dihydoorotic acid dehydrogenase (quinone8) | (S)-Dihydroorotate + Ubiquinone-8 -> Orotate + Ubiquinol-8 | cytosol | - | pyrD | -
Orotate phosphoribosyltransferase | Orotate + 5-Phospho-alpha-D-ribose 1-diphosphate -> Orotidine 5'-phosphate + Diphosphate | cytosol | 2.4.2.10 | - | -
Orotidine-5'-phosphate decarboxylase | H+ + Orotidine 5'-phosphate -> CO2 + UMP | cytosol | 4.1.1.23 | pyrF | -
Orotate phosphoribosyltransferase | Orotidine 5'-phosphate + Diphosphate -> Orotate + 5-Phospho-alpha-D-ribose 1-diphosphate | cytosol | 2.4.2.10 | pyrE | -
Glutamine phosphoribosyldiphosphate amidotransferase | L-Glutamine + H2O + 5-Phospho-alpha-D-ribose 1-diphosphate -> L-Glutamate + Diphosphate + 5-Phospho-beta-D-ribosylamine | cytosol | 2.4.2.14 | purF | -
Fumarate dependent DHORD | (S)-Dihydroorotate + Fumarate -> Orotate + Succinate | cytosol | 1.3.98.1 | pyrD | -
Dihydroorotase | (S)-Dihydroorotate + H2O -> N-Carbamoyl-L-aspartate + H+ | cytosol | 3.5.2.3 | pyrC | -
CTP synthase (glutamine) | ATP + L-Glutamine + H2O + UTP -> ADP + CTP + L-Glutamate + 2 H+ + Phosphate | cytosol | 6.3.4.2 | pyrG | -
Phosphoribosylglycinamide formyltransferase | 10-Formyltetrahydrofolate + N1-(5-Phospho-D-ribosyl)glycinamide -> N2-Formyl-N1-(5-phospho-D-ribosyl)glycinamide + H+ + 5,6,7,8-Tetrahydrofolate | cytosol | 2.1.2.2 | purN | -
Phosphoribosylformylglycinamidine synthase | ATP + N2-Formyl-N1-(5-phospho-D-ribosyl)glycinamide + L-Glutamine + H2O -> ADP + 2-(Formamido)-N1-(5-phospho-D-ribosyl)acetamidine + L-Glutamate + H+ + Phosphate | cytosol | 6.3.5.3 | purL | -
Phosphoribosylaminoimidazole synthase | ATP + 2-(Formamido)-N1-(5-phospho-D-ribosyl)acetamidine -> ADP + 5-amino-1-(5-phospho-D-ribosyl)imidazole + 2 H+ + Phosphate | cytosol | 6.3.3.1 | purM | -
Phosphoribosylaminoimidazole carboxylase | 5-amino-1-(5-phospho-D-ribosyl)imidazole + ATP + Bicarbonate -> 5-phosphoribosyl-5-carboxyaminoimidazole + ADP + H+ + Phosphate | cytosol | 6.3.4.18 | purK | -
Phosphoribosylaminoimidazole carboxylase (mutase rxn) | 5-phosphoribosyl-5-carboxyaminoimidazole -> 5-amino-1-(5-phospho-D-ribosyl)imidazole-4-carboxylate | cytosol | 5.4.99.18 | - | -
Phosphoribosylaminoimidazolesuccinocarboxamide synthase | 5-amino-1-(5-phospho-D-ribosyl)imidazole-4-carboxylate + L-Aspartate + ATP -> (S)-2-[5-Amino-1-(5-phospho-D-ribosyl)imidazole-4-carboxamido]succinate + ADP + H+ + Phosphate | cytosol | 6.3.2.6 | purC | -
Adenylosuccinate lyase | (S)-2-[5-Amino-1-(5-phospho-D-ribosyl)imidazole-4-carboxamido]succinate -> 5-Amino-1-(5-Phospho-D-ribosyl)imidazole-4-carboxamide + Fumarate | cytosol | 4.3.2.2 | purB | -
Phosphoribosylaminoimidazolecarboxamide formyltransferase | 10-Formyltetrahydrofolate + 5-Amino-1-(5-Phospho-D-ribosyl)imidazole-4-carboxamide -> 5-Formamido-1-(5-phospho-D-ribosyl)imidazole-4-carboxamide + 5,6,7,8-Tetrahydrofolate | cytosol | 2.1.2.3 | purH | -
IMP cyclohydrolase | 5-Formamido-1-(5-phospho-D-ribosyl)imidazole-4-carboxamide -> H2O + IMP | cytosol | 2.1.2.3, 3.5.4.10 | - | -
IMP cyclohydrolase | H2O + IMP -> 5-Formamido-1-(5-phospho-D-ribosyl)imidazole-4-carboxamide | cytosol | 2.1.2.3, 3.5.4.10 | purH | -
Phosphoribosylaminoimidazolecarboxamide formyltransferase | 5-Formamido-1-(5-phospho-D-ribosyl)imidazole-4-carboxamide + 5,6,7,8-Tetrahydrofolate -> 10-Formyltetrahydrofolate + 5-Amino-1-(5-Phospho-D-ribosyl)imidazole-4-carboxamide | cytosol | 2.1.2.3 | - | -
Adenylosuccinate lyase | 5-Amino-1-(5-Phospho-D-ribosyl)imidazole-4-carboxamide + Fumarate -> (S)-2-[5-Amino-1-(5-phospho-D-ribosyl)imidazole-4-carboxamido]succinate | cytosol | 4.3.2.2 | - | -
IMP dehydrogenase | H2O + IMP + NAD+ -> H+ + NADH + Xanthosine 5'-phosphate | cytosol | 1.1.1.205 | guaB | -
GMP synthase | ATP + L-Glutamine + H2O + Xanthosine 5'-phosphate -> AMP + L-Glutamate + GMP + 2 H+ + Diphosphate | cytosol | 6.3.5.2 | guaA | -
Adenylosuccinate synthase | L-Aspartate + GTP + IMP -> N6-(1,2-Dicarboxyethyl)-AMP + GDP + 2 H+ + Phosphate | cytosol | 6.3.4.4 | purA | -
Adenylsuccinate lyase | N6-(1,2-Dicarboxyethyl)-AMP -> AMP + Fumarate | cytosol | 4.3.2.2 | purB | -
Adenylsuccinate lyase | AMP + Fumarate -> N6-(1,2-Dicarboxyethyl)-AMP | cytosol | 4.3.2.2 | - | -
Phosphoribosylglycinamide formyltransferase | N2-Formyl-N1-(5-phospho-D-ribosyl)glycinamide + H+ + 5,6,7,8-Tetrahydrofolate -> 10-Formyltetrahydrofolate + N1-(5-Phospho-D-ribosyl)glycinamide | cytosol | 2.1.2.2 | - | -
GAR transformylase-T | ATP + Formate + N1-(5-Phospho-D-ribosyl)glycinamide -> ADP + N2-Formyl-N1-(5-phospho-D-ribosyl)glycinamide + H+ + Phosphate | cytosol | 2.1.2.- | purT | -
Phosphoribosylaminoimidazolesuccinocarboxamide synthase | 5-amino-1-(5-phospho-D-ribosyl)imidazole-4-carboxylate + L-Aspartate + ATP -> (S)-2-[5-Amino-1-(5-phospho-D-ribosyl)imidazole-4-carboxamido]succinate + ADP + H+ + Phosphate | cytosol | 6.3.2.6 | purC | -
Phosphoribosylaminoimidazole carboxylase (mutase rxn) | 5-amino-1-(5-phospho-D-ribosyl)imidazole-4-carboxylate -> 5-phosphoribosyl-5-carboxyaminoimidazole | cytosol | 5.4.99.18 | purE | -